Pathway: Two-component system - Sulfitobacter sp. TCYB15
KEGG pathway suly02020
Organism: Sulfitobacter sp. TCYB15 (Prokaryotes > Bacteria > Alphaproteobacteria > Sulfitobacter)
The steps and any description are KEGG's general ones. This genome's genes are matched to them by orthology.
Only part of this genome's gene assignments is listed here.
Class: Environmental Information Processing > Signal transduction

Two-component signal transduction systems enable bacteria to sense, respond, and adapt to changes in their environment or in their intracellular state. Each two-component system consists of a sensor protein-histidine kinase (HK) and a response regulator (RR). In the prototypical two-component pathway, the sensor HK phosphorylates its own conserved His residue in response to a signal(s) in the environment. Subsequently, the phosphoryl group of HK is transferred onto a specific Asp residue on the RR. The activated RR can then effect changes in cellular physiology, often by regulating gene expression. Two-component pathways thus often enable cells to sense and respond to stimuli by inducing changes in transcription.

Genes:
  ccoN (ABM428_16525): cytochrome c oxidase cbb3-type subunit I [K00404; EC 7.1.1.9]
  ccoO (ABM428_16520): cytochrome c oxidase cbb3-type subunit II [K00405]
  ccoP (ABM428_16510): cytochrome c oxidase cbb3-type subunit III [K00406]
  petA (ABM428_02500): ubiquinol-cytochrome c reductase iron-sulfur subunit [K00411; EC 7.1.1.8]
  petB (ABM428_02505): ubiquinol-cytochrome c reductase cytochrome b subunit [K00412]
  ABM428_13280: cytochrome ubiquinol oxidase subunit I [K00425; EC 7.1.1.7]
  cydB (ABM428_13275): cytochrome bd ubiquinol oxidase subunit II [K00426; EC 7.1.1.7]
  ABM428_12990: acetyl-CoA C-acetyltransferase [K00626; EC 2.3.1.9]
  ABM428_14860: acetyl-CoA C-acetyltransferase [K00626; EC 2.3.1.9]
  ampC (ABM428_08360): beta-lactamase class C [K01467; EC 3.5.2.6]
  ABM428_02190: polysaccharide biosynthesis/export family protein [K01991]
  ctaA (ABM428_10160): heme a synthase [K02259; EC 1.17.99.9]
  cpaB (ABM428_04425): pilus assembly protein CpaB [K02279]
  dnaA (ABM428_00005): chromosomal replication initiator protein [K02313]
  motA (ABM428_16135): chemotaxis protein MotA [K02556]
  ABM428_13295: Do family serine endopeptidase [K04771; EC 3.4.21.107]
  uraH (ABM428_00370): 5-hydroxyisourate hydrolase [K07127; EC 3.5.2.17]
  msrP (ABM428_00175): methionine sulfoxide reductase catalytic subunit [K07147; EC 1.8.-.-]
  phoB (ABM428_09710): two-component system, OmpR family, phosphate regulon response regulator PhoB [K07657]
  ABM428_04815: tripartite tricarboxylate transporter permease [K07793]
  ABM428_15050: TRAP transporter small permease [K11689]
  ABM428_15905: TRAP transporter small permease [K11689]
  ABM428_17635: TRAP transporter small permease [K11689]
  ABM428_03090: TRAP transporter large permease subunit [K11690]
  ABM428_04395: type II secretion system F family protein [K12511]
  regB (ABM428_01785): two-component system, sensor histidine kinase RegB [K15011; EC 2.7.13.3]
